AGORA2 Bacillus cereus HuB4 4: Arginine and proline metabolism
Organism: Bacillus cereus HuB4 4
48 reactions and 81 genes.

reaction | equation | compartment | EC | gene rule | PMID
5-deoxyadenosine nuclosidase | 5-Deoxyadenosine + H2O → 5-deoxyribose + Adenine | cytosol | - | - | -
acetylornithine transaminase | N(2)-acetyl-L-ornithine + 2-Oxoglutarate ⇌ 2-acetamido-5-oxopentanoate + L-glutamate | cytosol | 2.6.1.11 | 1053211.3.4628_7.peg | -
glutamate 5-kinase | ATP + L-glutamate → ADP + L-Glutamate 5-phosphate | cytosol | 2.7.2.11 | 1053211.3.3367.peg | -
Glutamate-5-semialdehyde dehydrogenase, reversible | L-Glutamate 5-phosphate + H+ + NADPH ⇌ L-Glutamate 5-semialdehyde + NADP+ + phosphate | cytosol | 1.2.1.41 | 1053211.3.3366.peg | -
ornithine transacetylase | N(2)-acetyl-L-ornithine + L-glutamate ⇌ N-acetyl-L-glutamate(2-) + Ornithine | cytosol | 2.3.1.35 | 1053211.3.2636_17.peg | -
acetylglutamate kinase | N-acetyl-L-glutamate(2-) + ATP → N-acetyl-L-gamma-glutamyl phosphate(3-) + ADP | cytosol | 2.7.2.8 | 1053211.3.4626_19_1.peg or 1053211.3.4627_19_1.peg | -
L-Arginine:glycine amidinotransferase | 4-Aminobutanoate + L-arginine ⇌ 4-Guanidinobutanoate + Ornithine | cytosol | - | WP_000667676.1 or IGM_RS18515 or IGM_RS03170 | -
4-Guanidinobutanoate amidinohydrolase | 4-Guanidinobutanoate + H2O ⇌ 4-Aminobutanoate + Urea | cytosol | - | IGM_RS24515 | -
ornithine cyclodeaminase | Ornithine → Ammonium + L-proline | cytosol | 4.3.1.12 | 1053211.3.891.peg | -
L-ProlineNADP+ 5-oxidoreductase | NADP+ + L-proline ⇌ 1-Pyrroline-5-carboxylate + 2 H+ + NADPH | cytosol | 1.5.1.2 | (IGM_RS00595 or IGM_RS17350 or IGM_RS22750 or WP_000956241.1 or WP_001041290.1 or WP_000360720.1 or IGM_RS16650 or WP_000027254.1) or IGM_RS23680 | -
L-Proline,2-oxoglutarate:oxygen oxidoreductase (4-hydroxylating) | 2-Oxoglutarate + O2 + L-proline → trans-4-hydroxy-L-proline + CO2 + Succinate | cytosol | 1.14.11.2 | IGM_RS23220 | -
trans-4-Hydroxy-L-proline 2-epimerase | trans-4-hydroxy-L-proline ⇌ cis-4-Hydroxy-D-proline | cytosol | 5.1.1.8 | IGM_RS15940 | -
cis-4-Hydroxy-D-proline:oxygen oxidoreductase (deaminating) | cis-4-Hydroxy-D-proline + O2 → 1-Pyrroline-4-hydroxy-2-carboxylate + Hydrogen peroxide + H+ | cytosol | 1.4.3.3 | IGM_RS15945 | -
1-Pyrroline-4-hydroxy-2-carboxylate aminohydrolase (decyclizing) | 1-Pyrroline-4-hydroxy-2-carboxylate + H2O + H+ ⇌ 2,5-Dioxopentanoate + Ammonium | cytosol | 3.5.4.22 | IGM_RS15930 or IGM_RS22620 | -
Proline dehydrogenase (trans-4-Hydroxy-L-proline) | trans-4-hydroxy-L-proline + FAD ⇌ L-1-Pyrroline-3-hydroxy-5-carboxylate + FADH2 + H+ | cytosol | 1.5.99.8 | IGM_RS27705 or IGM_RS00965 | -
L-ProlineNAD+ 5-Oxidoreductase | NAD+ + L-proline → 1-Pyrroline-5-carboxylate + 2 H+ + NADH | cytosol | 1.5.1.2, 1.5.99.8 | IGM_RS00595 or IGM_RS22750 or WP_000956241.1 or IGM_RS17350 or WP_001041290.1 or WP_000360720.1 or IGM_RS16650 or WP_000027254.1 | -
Proline Dehydrogenase | FAD + L-proline → 1-Pyrroline-5-carboxylate + FADH2 + H+ | cytosol | 1.5.-.-, 1.5.99.8 | IGM_RS00965 or IGM_RS27705 | -
proline racemase | L-proline ⇌ D-proline | cytosol | 5.1.1.4 | (WP_016098628.1 or WP_016097806.1) or IGM_RS15940 | -
ornithine transaminase | 2-Oxoglutarate + Ornithine → L-Glutamate 5-semialdehyde + L-glutamate | cytosol | 2.6.1.13 | IGM_RS05950 | -
Adenosylmethionine Decarboxylase | S-Adenosyl-L-methionine + H+ → S-Adenosylmethioninamine + CO2 | cytosol | 4.1.1.50 | IGM_RS29115 or IGM_RS24900 | -
allophanate hydrolase | Allophanate + H2O + 3 H+ → 2 CO2 + 2 Ammonium | cytosol | 3.5.1.54 | IGM_RS17110 and IGM_RS17115 | -
amidase | 4-Guanidinobutanamide + H2O → 4-Guanidinobutanoate + Ammonium | cytosol | 3.5.1.4 | IGM_RS22235 | -
amidase | H2O + 2-Phenylacetamide → Ammonium + phenylacetate | cytosol | 3.5.1.4 | IGM_RS22235 | -
amidase | Acetamide + H2O → Acetate + Ammonium | cytosol | 3.5.1.4 | IGM_RS22235 | -
amidase | Acrylamide + H2O → acrylate + Ammonium | cytosol | 3.5.1.4 | IGM_RS22235 | -
Arginine deiminase | L-arginine + H2O → L-citrulline + Ammonium | cytosol | 3.5.3.6 | (IGM_RS01725 or WP_016097632.1) or (IGM_RS01725 or WP_016097632.1) | -
arginine decarboxylase | L-arginine + H+ → agmatinium(2+) + CO2 | cytosol | 4.1.1.19 | WP_000084903.1 or WP_001073007.1 or IGM_RS21865 | -
agmatinase | agmatinium(2+) + H2O → Putrescine + Urea | cytosol | 3.5.3.11 | IGM_RS29965 or WP_001209831.1 | -
Spermidine:putrescine 4-aminobutyltransferase | Putrescine + Spermidine ⇌ trimethylenediaminium + Homospermidine | cytosol | - | (WP_000103895.1 or IGM_RS23325) or WP_000504772.1 | -
Putrescine:putrescine 4-aminobutyltransferase (ammonia-forming) | 2 Putrescine ⇌ Homospermidine + Ammonium | cytosol | - | IGM_RS23325 or WP_000103895.1 | -
Carbamate kinase | ATP + CO2 + Ammonium ⇌ ADP + Carbamoyl phosphate + 2 H+ | cytosol | 2.7.2.2 | IGM_RS01740 or WP_000113953.1 | -
N-acetylornithine carbamoyltransferase | N(2)-acetyl-L-ornithine + Carbamoyl phosphate → N-Acetyl-L-citrulline + phosphate | cytosol | 2.1.3.9 | IGM_RS18525 or IGM_RS20055 or WP_016098745.1 or WP_016098825.1 | -
Creatinine iminohydrolase | creatinine + H2O + H+ ⇌ N-Methylhydantoin + Ammonium | cytosol | - | IGM_RS22630 | -
L-Erythro-4-Hydroxyglutamate:2-Oxoglutarate Aminotransferase | 2-Oxoglutarate + erythro-4-hydroxy-L-glutamate(1-) → 4-hydroxy-2-oxoglutarate(2-) + L-glutamate | cytosol | 2.6.1.1 | IGM_RS16950 or IGM_RS08165 or IGM_RS10675 or WP_000761559.1 or IGM_RS00960 or IGM_RS28235 or IGM_RS20430 or IGM_RS11410 | -
gamma-glutamyl-gamma aminobutyric acid dehydrogenase | gamma-glutamyl-gamma-butyraldehyde + H2O + NADP+ ⇌ gamma-glutamyl-gamma aminobutyric acid + 2 H+ + NADPH | cytosol | 1.2.1.- | WP_000414849.1 or WP_000591707.1 or IGM_RS20765 or IGM_RS13610 | -
gamma-glutamyl-gamma-aminobutyric acid hydrolase | gamma-glutamyl-gamma aminobutyric acid + H2O → 4-Aminobutanoate + L-glutamate | cytosol | 3.5.1.94 | WP_033669554.1 | -
Gamma-glutamyl-gamma aminobutyric acid dehydrogenase, NAD | gamma-glutamyl-gamma-butyraldehyde + H2O + NAD+ ⇌ gamma-glutamyl-gamma aminobutyric acid + 2 H+ + NADH | cytosol | 1.2.1.- | IGM_RS13610 or IGM_RS20765 or WP_000591707.1 or WP_000414849.1 | -
Glutathionylspermidine synthetase | ATP + Reduced glutathione + Spermidine → ADP + Glutathionylspermidine + H+ + phosphate | cytosol | 6.3.1.8 | WP_016098017.1 | -
S-Adenosyl-L-methionine:[myelin-basic-protein]-arginine N-omega methyltransferase | S-Adenosyl-L-methionine + [Myeline basic protein] L-arginine ⇌ S-Adenosyl-L-homocysteine + H+ + [Myeline basic protein] N(omega)-methyl-L-arginine | cytosol | - | WP_016098967.1 | -
methylthioadenosine nucleosidase | 5-Methylthioadenosine + H2O → 5-Methylthio-D-ribose + Adenine | cytosol | 3.2.2.16 | (IGM_RS16090 or IGM_RS23910 or IGM_RS14545) and (IGM_RS14545 or IGM_RS16090 or IGM_RS23910) | -
5-methylthioribose kinase | 5-Methylthio-D-ribose + ATP → 5-Methylthio-5-deoxy-D-ribose 1-phosphate + ADP + H+ | cytosol | 2.7.1.100 | (IGM_RS22230 or IGM_RS01595) or (WP_016098934.1 or WP_000033215.1) | -
5-Methylthioribose-1-Phosphate Isomerase | 5-Methylthio-5-deoxy-D-ribose 1-phosphate ⇌ 5-Methylthio-5-deoxy-D-ribulose 1-phosphate | cytosol | 5.3.1.23 | IGM_RS01600 or IGM_RS22225 | -
5-Methylthio-5-Deoxy-D-Ribulose 1-Phosphate Dehydratase | 5-Methylthio-5-deoxy-D-ribulose 1-phosphate → 2,3-diketo-5-methylthio-1-phosphopentane + H2O | cytosol | 4.2.1.109 | IGM_RS22255 or WP_000811319.1 | -
Nitric Oxide Synthase (Intermediate Forming) | L-arginine + H+ + NADPH + O2 → H2O + NADP+ + N-(omega)-Hydroxyarginine | cytosol | 1.14.13.39 | IGM_RS30340 | -
N-(omega)-Hydroxyarginine,NADPH:oxygen oxidoreductase (nitric-oxide-forming) | NADPH + 2 N-(omega)-Hydroxyarginine + 2 O2 → 2 L-citrulline + 2 H2O + H+ + NADP+ + 2 Nitric oxide | cytosol | 1.14.13.165 | IGM_RS30340 | -
Succinylarginine dihydrolase | 2 H2O + 2 H+ + N2-Succinyl-L-arginine → CO2 + 2 Ammonium + N2-Succinyl-L-ornithine | cytosol | 2.6.1.69 | WP_016097632.1 or IGM_RS01725 | -
Spermidine acetyltransferase | Acetyl-CoA + Spermidine → N(1)-acetylspermidinium(2+) + CoA + H+ | cytosol | 2.3.1.57 | WP_016099169.1 or IGM_RS28050 | -
Spermidine acetyltransferase (N8) | Acetyl-CoA + Spermidine → CoA + H+ + N(8)-acetylspermidinium(2+) | cytosol | 2.3.1.57, 2.6.1.29 | IGM_RS28050 or WP_016099169.1 | -

Genes: IGM_RS15930, IGM_RS22620, IGM_RS24515, IGM_RS15940, IGM_RS15945, 1053211.3.4626_19_1.peg, 1053211.3.4627_19_1.peg, IGM_RS18525, IGM_RS20055, WP_016098745.1, WP_016098825.1, 1053211.3.4628_7.peg, IGM_RS29115, IGM_RS24900, IGM_RS29965, WP_001209831.1, IGM_RS17110, IGM_RS17115, IGM_RS22235, WP_000667676.1, IGM_RS18515, IGM_RS03170, IGM_RS01725, WP_016097632.1, WP_000084903.1, WP_001073007.1, IGM_RS21865, IGM_RS01740, WP_000113953.1, IGM_RS22630, IGM_RS16950, IGM_RS08165, IGM_RS10675, WP_000761559.1, IGM_RS00960, IGM_RS28235, IGM_RS20430, IGM_RS11410, 1053211.3.3366.peg, WP_000414849.1, WP_000591707.1, IGM_RS20765, IGM_RS13610, WP_033669554.1, 1053211.3.3367.peg, WP_016098017.1, WP_016098967.1, IGM_RS22255, WP_000811319.1, IGM_RS16090, IGM_RS23910, IGM_RS14545, IGM_RS01600, IGM_RS22225, IGM_RS22230, IGM_RS01595, WP_016098934.1, WP_000033215.1, IGM_RS30340, 1053211.3.891.peg, IGM_RS05950, 1053211.3.2636_17.peg, IGM_RS00595, IGM_RS17350, IGM_RS22750, WP_000956241.1, WP_001041290.1, WP_000360720.1, IGM_RS16650, WP_000027254.1, IGM_RS23680, IGM_RS23220, IGM_RS00965, IGM_RS27705, WP_016098628.1, WP_016097806.1, WP_000103895.1, IGM_RS23325, WP_000504772.1, WP_016099169.1, IGM_RS28050